One subsystem of AGORA2 Escherichia coli DEC5A, a genome-scale metabolic model of Escherichia coli DEC5A, version 2.01: 8 reactions and 13 genes.

1. 2-Dehydro-3-deoxy-L-arabinonate hydro-lyase, EC 4.2.1.43
   2-Dehydro-3-deoxy-L-pentonate → 2,5-Dioxopentanoate + H2O  (cytosol)
   Genes: WP_001359329.1 or WP_000048190.1 or ECDEC5A_RS12770 or ECDEC5A_RS12840

2. L-ascorbate 6-phosphate lactonase, EC 3.1.1.-
   L-ascorbate-6-phosphate + H2O → 3-keto-L-gulonate-6-phosphate + H+  (cytosol)
   Genes: ECDEC5A_RS01795

3. galactarate dehydratase, EC 4.2.1.42
   D-Galactarate → 5-Dehydro-4-deoxy-D-glucarate + H2O  (cytosol)
   Genes: ECDEC5A_RS06980 or (WP_001226609.1 or ECDEC5A_RS03865)

4. 5-dehydro-4-deoxyglucarate aldolase, EC 4.1.2.20
   5-Dehydro-4-deoxy-D-glucarate → 2-Hydroxy-3-oxopropanoate + Pyruvate  (cytosol)
   Genes: ECDEC5A_RS06990

5. 2-dehydro-3-deoxyglucarate aldolase (EC 4.1.2.20)
   2-Hydroxy-3-oxopropanoate + Pyruvate ⇌ 2-Dehydro-3-deoxy-D-glucarate  (cytosol)
   Genes: ECDEC5A_RS06990

6. glucarate dehydratase, EC 4.2.1.40
   D-glucarate(2-) → 5-Dehydro-4-deoxy-D-glucarate + H2O  (cytosol)
   Genes: WP_000211819.1 or ECDEC5A_RS09155 or WP_000098255.1

7. D-glucarate hydro-lyase, EC 4.2.1.40
   D-glucarate(2-) → 2-Dehydro-3-deoxy-D-glucarate + H2O  (cytosol)
   Genes: WP_000098255.1 or WP_000211819.1 or ECDEC5A_RS09155

8. L-Gulono-1,4-lactone lactonohydrolase
   L-gulono-1,4-lactone + H2O ⇌ L-gulonate + H+  (cytosol)
   Genes: WP_000635545.1

Genes: WP_001359329.1, WP_000048190.1, ECDEC5A_RS12770, ECDEC5A_RS12840, ECDEC5A_RS06990, ECDEC5A_RS01795, ECDEC5A_RS06980, WP_001226609.1, ECDEC5A_RS03865, WP_000211819.1, ECDEC5A_RS09155, WP_000098255.1, WP_000635545.1

Subsystem: Ascorbate and aldarate metabolism